bin79.mdl (vicru93/Community-scale-metabolic-modelling-in-AD): Porphyrin and chlorophyll metabolism
Organism: an organism or community that the file does not name
15 reactions.
The model file names no subsystems; reactions are grouped by the subsystem or pathway that their identifiers have in BiGG, VMH, KEGG or MetaCyc, so a group may be only a fragment of its pathway.

- 2 5-Aminolevulinate => 2 H2O + H+ + Porphobilinogen in the cytosol. 5-aminolevulinate hydro-lyase (adding 5-aminolevulinate and cyclizing; porphobilinogen-forming) (EC 4.2.1.24), no gene assigned.
- 4 Porphobilinogen + H2O => Hydroxymethylbilane + 4 NH3 in the cytosol. porphobilinogen:(4-[2-carboxyethyl]-3-[carboxymethyl]pyrrol-2-yl)methyltransferase (hydrolysing) (EC 4.3.1.8, 2.5.1.61), no gene assigned.
- Hydroxymethylbilane => UroporphyrinogenIII + H2O in the cytosol. Hydroxymethylbilane hydro-lyase(cyclizing) (EC 4.2.1.75), no gene assigned.
- 2 S-Adenosyl-L-methionine + UroporphyrinogenIII => 2 S-Adenosyl-homocysteine + H+ + Precorrin 2 in the cytosol. S-Adenosyl-L-methionine:uroporphyrin-III C-methyltransferase (EC 2.1.1.107), no gene assigned.
- Precorrin 2 + NAD => Sirohydrochlorin + NADH + 2 H+ in the cytosol. S-Adenosyl-L-methionine:uroporphyrin-III C-methyltransferase (EC 1.3.1.76), no gene assigned.
- Sirohydrochlorin + Fe2+ => 2 H+ + Siroheme in the cytosol. S-Adenosyl-L-methionine:uroporphyrin-III C-methyltransferase (EC 4.99.1.4), no gene assigned.
- 4 H+ + UroporphyrinogenIII => 4 CO2 + CoproporphyrinogenIII in the cytosol. Uroporphyrinogen-III carboxy-lyase (EC 4.1.1.37), no gene assigned.
- CoproporphyrinogenIII + 2 S-Adenosyl-L-methionine => 2 CO2 + 2 L-Methionine + ProtoporphyrinogenIX + 2 5'-Deoxyadenosine in the cytosol. coproporphyrinogen-III:S-adenosyl-L-methionine oxidoreductase(decarboxylating) (EC 1.3.98.3, 1.3.99.22), no gene assigned.
- ATP + H+ + Cobinamide => Triphosphate + Adenosyl cobinamide in the cytosol. ATP:cobinamide Cobeta-adenosyltransferase (EC 2.5.1.17), no gene assigned.
- Adenosyl cobinamide + ATP => Adenosyl cobinamide phosphate + ADP + H+ in the cytosol. Adenosyl cobinamide kinase (EC 2.7.1.156), no gene assigned.
- GTP + Adenosyl cobinamide phosphate => Adenosylcobinamide-GDP + PPi + H+ in the cytosol. Adenosyl cobinamide phosphate guanyltransferase (EC 2.7.7.62), no gene assigned.
- alpha-Ribazole + Adenosylcobinamide-GDP => H+ + GMP + Calomide in the cytosol. Adenosylcobalamin 5'-phosphate synthase (EC 2.7.8.26), no gene assigned.
- Nicotinate ribonucleotide + Dimethylbenzimidazole => H+ + Niacin + alpha-Ribazole 5'-phosphate in the cytosol. Nicotinate-nucleotide:dimethylbenzimidazole phospho-D-ribosyltransferase (EC 2.4.2.21), no gene assigned.
- alpha-Ribazole 5'-phosphate + H2O => alpha-Ribazole + Phosphate in the cytosol. alpha-ribazole 5-phosphate phosphatase (EC 3.1.3.73), no gene assigned.
- Protoporphyrin + Fe2+ => Heme + 2 H+ in the cytosol. protoheme ferro-lyase (protoporphyrin-forming) (EC 4.99.1.1), no gene assigned.